. (ModelSEED/MicrobiomeNotebooks): molybdenum cofactor biosynthesis
Organism: Collinsella aerofaciens ATCC 25986
6 reactions and 5 genes.
The model file names no subsystems; reactions are grouped by the subsystem or pathway that their identifiers have in BiGG, VMH, KEGG or MetaCyc, so a group may be only a fragment of its pathway.

- H2O [cytosol] + ATP [cytosol] + Molybdate [extracellular] => ADP [cytosol] + Phosphate [cytosol] + H+ [cytosol] + Molybdate [cytosol]. ATP phosphohydrolase (molybdate-importing) (EC 3.6.3.29, 3.A.1.8.-), encoded by PAEINE_05715.
- H+ + Molybdate + 5'-O-{[({[(5aR,8R,9aR)-2-amino-4-oxo-6-sulfanyl-7-sulfido-3,5,5a,8,9a,10-hexahydro-4H-pyrano[3,2-g]pteridin-8-yl]methoxy}phosphinato)oxy]phosphinato}adenosine => H2O + AMP + Mo-molybdopterin in the cytosol. adenylyl-molybdopterin:molybdate molybdate transferase (AMP-forming) (EC 2.10.1.1), encoded by PAEINE_05700.
- H2O + (8S)-3',8-cyclo-7,8-dihydroguanosine 5'-triphosphate <=> PPi + 8-amino-2,12,12-trihydroxy-4,4a,5a,6,9,10,11,11a,12,12a-decahydro-[1,3,2]dioxaphosphinino[4',5':5,6]pyrano[3,2-g]pteridine 2-oxide in the cytosol. [c0] (EC 4.6.1.17), encoded by PAEINE_02950.
- H2O + 8-amino-2,12,12-trihydroxy-4,4a,5a,6,9,10,11,11a,12,12a-decahydro-[1,3,2]dioxaphosphinino[4',5':5,6]pyrano[3,2-g]pteridine 2-oxide + 2 Thiocarboxylated-MPT-synthases <=> 4 H+ + Molybdopterin + 2 C-terminal Gly-Gly residue in the cytosol. [c0] (EC 2.8.1.12), encoded by PAEINE_01245.
- Molybdopterin + 2 MPT-Synthases [c0] => H2O + 8-amino-2,12,12-trihydroxy-4,4a,5a,6,9,10,11,11a,12,12a-decahydro-[1,3,2]dioxaphosphinino[4',5':5,6]pyrano[3,2-g]pteridine 2-oxide + 2 Thiocarboxylated-MPT-synthases in the cytosol. thiocarboxylated molybdopterin synthase:cyclic pyranopterin monophosphate sulfurtransferase (EC 2.8.1.12), encoded by PAEINE_01245.
- ATP + Molybdopterin <=> PPi + 5'-O-{[({[(5aR,8R,9aR)-2-amino-4-oxo-6-sulfanyl-7-sulfido-3,5,5a,8,9a,10-hexahydro-4H-pyrano[3,2-g]pteridin-8-yl]methoxy}phosphinato)oxy]phosphinato}adenosine in the cytosol. ATP:molybdopterin adenylyltransferase (EC 2.7.7.75), encoded by PAEINE_05705.